P2_G7 (Mvgnu/glyclact): Oxidative Phosphorylation
Organism: an organism or community that the file does not name
44 reactions and 95 genes.
The model file names no subsystems; reactions are grouped by the subsystem or pathway that their identifiers have in BiGG, VMH, KEGG or MetaCyc, so a group may be only a fragment of its pathway.

1. ATP synthase (four protons for one ATP) (periplasm), EC 3.6.3.14
   ADP [cytosol] + 4 H+ [periplasm] + Phosphate [cytosol] <-> ATP [cytosol] + H2O [cytosol] + 3 H+ [cytosol]
   Genes: (DPBBEEMP_02796 and DPBBEEMP_02797 and DPBBEEMP_02798 and DPBBEEMP_02799 and DPBBEEMP_02800 and DPBBEEMP_02801 and DPBBEEMP_02802) or (DPBBEEMP_02796 and DPBBEEMP_02797 and DPBBEEMP_02798 and DPBBEEMP_02799 and DPBBEEMP_02800 and DPBBEEMP_02801 and DPBBEEMP_02802 and DPBBEEMP_02803) or (DPBBEEMP_02796 and DPBBEEMP_02797 and DPBBEEMP_02798 and DPBBEEMP_02799 and DPBBEEMP_02800 and DPBBEEMP_02801 and DPBBEEMP_02802 and DPBBEEMP_02803 and DPBBEEMP_02804)

2. Calcium transport via ABC system, EC 3.6.3.8
   ATP [cytosol] + Calcium [extracellular space] + H2O [cytosol] -> ADP [cytosol] + Calcium [cytosol] + H+ [cytosol] + Phosphate [cytosol]
   Genes: DPBBEEMP_02027

3. Cytochrome oxidase bd (ubiquinol-8: 2 protons) (periplasm)
   2 H+ [cytosol] + 0.5 O2 [cytosol] + Ubiquinol-8 [cytosol] -> H2O [cytosol] + 2 H+ [periplasm] + Ubiquinone-8 [cytosol]
   Genes: DPBBEEMP_04088 or (DPBBEEMP_00699 and DPBBEEMP_00700) or (DPBBEEMP_04087 and DPBBEEMP_04088) or (DPBBEEMP_04086 and DPBBEEMP_04087 and DPBBEEMP_04088)

4. Cytochrome oxidase bo3 (ubiquinol-8: 4 protons) (periplasm)
   4 H+ [cytosol] + 0.5 O2 [cytosol] + Ubiquinol-8 [cytosol] -> H2O [cytosol] + 4 H+ [periplasm] + Ubiquinone-8 [cytosol]
   Genes: DPBBEEMP_02160 and DPBBEEMP_02161 and DPBBEEMP_02162 and DPBBEEMP_02163

5. Formate dehydrogenase (quinone-8) (periplasm)
   Formate [periplasm] + 2 H+ [cytosol] + Ubiquinone-8 [cytosol] -> CO2 [periplasm] + H+ [periplasm] + Ubiquinol-8 [cytosol]
   Genes: (DPBBEEMP_00772 and DPBBEEMP_00773 and DPBBEEMP_00774) or (DPBBEEMP_00772 and DPBBEEMP_04051 and DPBBEEMP_04052) or (DPBBEEMP_04050 and DPBBEEMP_04051 and DPBBEEMP_04052)

6. Formate dehydrogenase (quinone-8) (periplasm), EC 1.2.2.1
   Formate [periplasm] + 2 H+ [cytosol] + Ubiquinone-8 [cytosol] -> CO2 [cytosol] + H+ [periplasm] + Ubiquinol-8 [cytosol]
   Genes: (DPBBEEMP_00772 and DPBBEEMP_00773 and DPBBEEMP_00774) or (DPBBEEMP_04050 and DPBBEEMP_04051 and DPBBEEMP_04052)

7. Glycerol-3-phosphate dehydrogenase (ubiquinone-8)
   Glycerol 3-phosphate + Ubiquinone-8 -> Dihydroxyacetone phosphate + Ubiquinol-8  (cytosol)
   Genes: DPBBEEMP_03130 or (DPBBEEMP_00098 and DPBBEEMP_00099 and DPBBEEMP_00100)

8. Glucose dehydrogenase (ubiquinone-8 as acceptor) (periplasm)
   D-Glucose [periplasm] + H2O [periplasm] + Ubiquinone-8 [cytosol] -> D-Gluconate [periplasm] + H+ [periplasm] + Ubiquinol-8 [cytosol]
   Genes: DPBBEEMP_01851 or DPBBEEMP_02991

9. Hydrogenase (ubiquinone-8: 2 protons) (periplasm)
   Hydrogen [cytosol] + 2 H+ [cytosol] + Ubiquinone-8 [cytosol] -> 2 H+ [periplasm] + Ubiquinol-8 [cytosol]
   Genes: (DPBBEEMP_01478 and DPBBEEMP_01479 and DPBBEEMP_01480 and DPBBEEMP_01481) or (DPBBEEMP_01476 and DPBBEEMP_01477 and DPBBEEMP_01478 and DPBBEEMP_01480 and DPBBEEMP_01481) or (DPBBEEMP_01476 and DPBBEEMP_01477 and DPBBEEMP_01478 and DPBBEEMP_01479 and DPBBEEMP_01480 and DPBBEEMP_01481)

10. D-lactate dehydrogenase
   D-Lactate + Ubiquinone-8 -> Pyruvate + Ubiquinol-8  (cytosol)
   Genes: DPBBEEMP_00178

11. Pyruvate oxidase
   H2O + Pyruvate + Ubiquinone-8 -> Acetate + CO2 + Ubiquinol-8  (cytosol)
   Genes: DPBBEEMP_02954

12. L-Lactate dehydrogenase (ubiquinone), EC 1.1.2.3
   L-Lactate + Ubiquinone-8 -> Pyruvate + Ubiquinol-8  (cytosol)
   Genes: DPBBEEMP_02646

13. NADH dehydrogenase (ubiquinone-8 & 3 protons) (periplasm), EC 1.6.5.3
   4 H+ [cytosol] + NADH [cytosol] + Ubiquinone-8 [cytosol] -> 3 H+ [periplasm] + NAD+ [cytosol] + Ubiquinol-8 [cytosol]
   Genes: (DPBBEEMP_00073 and DPBBEEMP_00074 and DPBBEEMP_00076 and DPBBEEMP_00079 and DPBBEEMP_00080 and DPBBEEMP_00085) or (DPBBEEMP_00072 and DPBBEEMP_00073 and DPBBEEMP_00074 and DPBBEEMP_00075 and DPBBEEMP_00076 and DPBBEEMP_00079 and DPBBEEMP_00080 and DPBBEEMP_00081 and DPBBEEMP_00082 and DPBBEEMP_00083 and DPBBEEMP_00084) or (DPBBEEMP_00072 and DPBBEEMP_00073 and DPBBEEMP_00074 and DPBBEEMP_00075 and DPBBEEMP_00076 and DPBBEEMP_00078 and DPBBEEMP_00079 and DPBBEEMP_00080 and DPBBEEMP_00081 and DPBBEEMP_00082 and DPBBEEMP_00083 and DPBBEEMP_00084) or (DPBBEEMP_00073 and DPBBEEMP_00074 and DPBBEEMP_00075 and DPBBEEMP_00076 and DPBBEEMP_00078 and DPBBEEMP_00079 and DPBBEEMP_00080 and DPBBEEMP_00081 and DPBBEEMP_00082 and DPBBEEMP_00083 and DPBBEEMP_00084 and DPBBEEMP_00085) or (DPBBEEMP_00072 and DPBBEEMP_00073 and DPBBEEMP_00074 and DPBBEEMP_00075 and DPBBEEMP_00076 and DPBBEEMP_00078 and DPBBEEMP_00079 and DPBBEEMP_00080 and DPBBEEMP_00081 and DPBBEEMP_00082 and DPBBEEMP_00083 and DPBBEEMP_00084 and DPBBEEMP_00085)

14. NADH dehydrogenase (ubiquinone-8 )
   H+ + NADH + Ubiquinone-8 -> NAD+ + Ubiquinol-8  (cytosol)
   Genes: DPBBEEMP_00784 or DPBBEEMP_01352 or DPBBEEMP_01769 or DPBBEEMP_02455 or DPBBEEMP_02556 or DPBBEEMP_02785

15. NADPH Quinone Reductase (Ubiquinone-8)
   H+ + NADPH + Ubiquinone-8 -> NADP+ + Ubiquinol-8  (cytosol)
   Genes: DPBBEEMP_01174 or DPBBEEMP_01352 or DPBBEEMP_03244

16. NAD transhydrogenase, EC 1.6.1.1, 1.6.1.2, 1.6.1.3
   NAD+ + NADPH -> NADH + NADP+  (cytosol)
   Genes: DPBBEEMP_04186 or (DPBBEEMP_03798 and DPBBEEMP_03799)

17. Nitrate reductase (Ubiquinol-8) (periplasm)
   2 H+ [cytosol] + Nitrate [cytosol] + Ubiquinol-8 [cytosol] -> H2O [cytosol] + 2 H+ [periplasm] + Nitrite [cytosol] + Ubiquinone-8 [cytosol]
   Genes: (DPBBEEMP_00750 and DPBBEEMP_00751 and DPBBEEMP_00752) or (DPBBEEMP_00582 and DPBBEEMP_00583 and DPBBEEMP_00584 and DPBBEEMP_00585) or (DPBBEEMP_00749 and DPBBEEMP_00750 and DPBBEEMP_00751 and DPBBEEMP_00752)

18. Nitrite Reductase (NADH), EC 1.7.1.15, 1.7.1.4
   5 H+ + 3 NADH + Nitrite -> 2 H2O + 3 NAD+ + Ammonium  (cytosol)
   Genes: DPBBEEMP_03170 and DPBBEEMP_03171

19. Polyphosphate kinase
   ATP + Phosphate -> ADP + Diphosphate  (cytosol)
   Genes: DPBBEEMP_00775 or DPBBEEMP_03441

20. Polyphosphate kinase
   ATP + Diphosphate -> ADP + Inorganic triphosphate  (cytosol)
   Genes: DPBBEEMP_00775 or DPBBEEMP_03441

21. Quinol monooxygenase (Ubiquinol-8)
   2 O2 + Ubiquinol-8 -> 2 H+ + 2 Superoxide anion + Ubiquinone-8  (cytosol)
   Genes: DPBBEEMP_01173

22. Succinate dehydrogenase (irreversible)
   Ubiquinone-8 + Succinate -> Fumarate + Ubiquinol-8  (cytosol)
   Genes: (DPBBEEMP_04096 and DPBBEEMP_04097) or (DPBBEEMP_04096 and DPBBEEMP_04097 and DPBBEEMP_04098) or (DPBBEEMP_04096 and DPBBEEMP_04097 and DPBBEEMP_04098 and DPBBEEMP_04099)

23. Tetrathionate Dehydrogenase ubiquinone 8  periplasm
   Ubiquinol-8 [cytosol] + Tetrathionate [periplasm] -> 2 H+ [periplasm] + Ubiquinone-8 [cytosol] + 2 Thiosulfate [periplasm]

24. NAD(P) transhydrogenase (periplasm), EC 1.6.1.1
   2 H+ [periplasm] + NADH [cytosol] + NADP+ [cytosol] -> 2 H+ [cytosol] + NAD+ [cytosol] + NADPH [cytosol]
   Genes: DPBBEEMP_03798 and DPBBEEMP_03799

25. Thioredoxin reductase (NADPH), EC 1.6.4.5, 1.8.1.9
   H+ + NADPH + Oxidized thioredoxin -> NADP+ + Reduced thioredoxin  (cytosol)
   Genes: DPBBEEMP_01252 or DPBBEEMP_01559 or DPBBEEMP_02083 or DPBBEEMP_03365 or DPBBEEMP_03930 or (DPBBEEMP_02937 and DPBBEEMP_03365) or (DPBBEEMP_02937 and DPBBEEMP_03930)

26. Crotonobetainyl-CoA: carnitine CoA transferase, EC 2.8.3.21
   L-Carnitine + Crotonobetainyl-CoA <-> L-Carnitinyl-CoA + Crotonobetaine  (cytosol)

27. Carnityl-CoA dehydratse, EC 4.2.1.149
   L-Carnitinyl-CoA <-> Crotonobetainyl-CoA + H2O  (cytosol)

28. Cytochrome oxidase bd (menaquinol-8: 2 protons) (periplasm)
   2 H+ [cytosol] + Menaquinol 8 [cytosol] + 0.5 O2 [cytosol] -> H2O [cytosol] + 2 H+ [periplasm] + Menaquinone 8 [cytosol]
   Genes: DPBBEEMP_03676 or DPBBEEMP_04088

29. Formate Dehydrogenase (menaquinone-8) (periplasm)
   Formate [periplasm] + 2 H+ [cytosol] + Menaquinone 8 [cytosol] -> CO2 [periplasm] + H+ [periplasm] + Menaquinol 8 [cytosol]
   Genes: (DPBBEEMP_00772 and DPBBEEMP_00773 and DPBBEEMP_00774) or (DPBBEEMP_00772 and DPBBEEMP_04051 and DPBBEEMP_04052) or (DPBBEEMP_04050 and DPBBEEMP_04051 and DPBBEEMP_04052)

30. Dimethyl sulfoxide reductase (Menaquinol 8) (periplasm)
   Dimethyl sulfoxide [periplasm] + Menaquinol 8 [cytosol] -> Dimethyl sulfide [periplasm] + H2O [periplasm] + Menaquinone 8 [cytosol]
   Genes: (DPBBEEMP_02929 and DPBBEEMP_03752) or (DPBBEEMP_01765 and DPBBEEMP_01766 and DPBBEEMP_01767) or (DPBBEEMP_02928 and DPBBEEMP_02929 and DPBBEEMP_02930)

31. Formate Dehydrogenase (menaquinone-8) (periplasm), EC 1.2.2.1
   Formate [periplasm] + 2 H+ [cytosol] + Menaquinone 8 [cytosol] -> CO2 [cytosol] + H+ [periplasm] + Menaquinol 8 [cytosol]
   Genes: (DPBBEEMP_00772 and DPBBEEMP_00773 and DPBBEEMP_00774) or (DPBBEEMP_04050 and DPBBEEMP_04051 and DPBBEEMP_04052)

32. Nitrate reductase (Menaquinol-8) (periplasm)
   2 H+ [cytosol] + Menaquinol 8 [cytosol] + Nitrate [cytosol] -> H2O [cytosol] + 2 H+ [periplasm] + Menaquinone 8 [cytosol] + Nitrite [cytosol]
   Genes: (DPBBEEMP_00750 and DPBBEEMP_00751 and DPBBEEMP_00752) or (DPBBEEMP_00582 and DPBBEEMP_00583 and DPBBEEMP_00584 and DPBBEEMP_00585) or (DPBBEEMP_00749 and DPBBEEMP_00750 and DPBBEEMP_00751 and DPBBEEMP_00752)

33. Glycerol-3-phosphate dehydrogenase (menaquinone-8)
   Glycerol 3-phosphate + Menaquinone 8 -> Dihydroxyacetone phosphate + Menaquinol 8  (cytosol)
   Genes: DPBBEEMP_00098 and DPBBEEMP_00099 and DPBBEEMP_00100

34. Quinol monooxygenase (menaquinol 8)
   Menaquinol 8 + 2 O2 -> 2 H+ + Menaquinone 8 + 2 Superoxide anion  (cytosol)
   Genes: DPBBEEMP_01173

35. L-Lactate dehydrogenase (menaquinone), EC 1.1.2.3
   L-Lactate + Menaquinone 8 -> Menaquinol 8 + Pyruvate  (cytosol)
   Genes: DPBBEEMP_02646

36. NADH dehydrogenase (menaquinone-8 & 0 protons)
   H+ + Menaquinone 8 + NADH -> Menaquinol 8 + NAD+  (cytosol)
   Genes: DPBBEEMP_00784 or DPBBEEMP_01769 or DPBBEEMP_02455 or DPBBEEMP_02556 or DPBBEEMP_02785

37. NADH dehydrogenase (menaquinone-8 & 3 protons) (periplasm), EC 1.6.5.3
   4 H+ [cytosol] + Menaquinone 8 [cytosol] + NADH [cytosol] -> 3 H+ [periplasm] + Menaquinol 8 [cytosol] + NAD+ [cytosol]
   Genes: (DPBBEEMP_00073 and DPBBEEMP_00074 and DPBBEEMP_00076 and DPBBEEMP_00079 and DPBBEEMP_00080 and DPBBEEMP_00085) or (DPBBEEMP_00072 and DPBBEEMP_00073 and DPBBEEMP_00074 and DPBBEEMP_00075 and DPBBEEMP_00076 and DPBBEEMP_00079 and DPBBEEMP_00080 and DPBBEEMP_00081 and DPBBEEMP_00082 and DPBBEEMP_00083 and DPBBEEMP_00084) or (DPBBEEMP_00072 and DPBBEEMP_00073 and DPBBEEMP_00074 and DPBBEEMP_00075 and DPBBEEMP_00076 and DPBBEEMP_00078 and DPBBEEMP_00079 and DPBBEEMP_00080 and DPBBEEMP_00081 and DPBBEEMP_00082 and DPBBEEMP_00083 and DPBBEEMP_00084) or (DPBBEEMP_00073 and DPBBEEMP_00074 and DPBBEEMP_00075 and DPBBEEMP_00076 and DPBBEEMP_00078 and DPBBEEMP_00079 and DPBBEEMP_00080 and DPBBEEMP_00081 and DPBBEEMP_00082 and DPBBEEMP_00083 and DPBBEEMP_00084 and DPBBEEMP_00085) or (DPBBEEMP_00072 and DPBBEEMP_00073 and DPBBEEMP_00074 and DPBBEEMP_00075 and DPBBEEMP_00076 and DPBBEEMP_00078 and DPBBEEMP_00079 and DPBBEEMP_00080 and DPBBEEMP_00081 and DPBBEEMP_00082 and DPBBEEMP_00083 and DPBBEEMP_00084 and DPBBEEMP_00085)

38. NADPH Quinone Reductase (Menaquinone-8)
   H+ + Menaquinone 8 + NADPH -> Menaquinol 8 + NADP+  (cytosol)
   Genes: DPBBEEMP_01174

39. Dimethyl sulfoxide reductase (Demethylmenaquinol 8) (periplasm)
   2-Demethylmenaquinol 8 [cytosol] + Dimethyl sulfoxide [periplasm] -> 2-Demethylmenaquinone 8 [cytosol] + Dimethyl sulfide [periplasm] + H2O [periplasm]
   Genes: (DPBBEEMP_01765 and DPBBEEMP_01766 and DPBBEEMP_01767) or (DPBBEEMP_02928 and DPBBEEMP_02929 and DPBBEEMP_02930)

40. Glycerol-3-phosphate dehydrogenase (demethylmenaquinone-8), EC 1.1.99.5
   2-Demethylmenaquinone 8 + Glycerol 3-phosphate -> 2-Demethylmenaquinol 8 + Dihydroxyacetone phosphate  (cytosol)
   Genes: DPBBEEMP_00098 and DPBBEEMP_00099 and DPBBEEMP_00100

41. Trimethylamine N-oxide reductase (demethylmenaquinol 8) (periplasm)
   2-Demethylmenaquinol 8 [cytosol] + H+ [periplasm] + Trimethylamine N-oxide [periplasm] -> 2-Demethylmenaquinone 8 [cytosol] + H2O [periplasm] + Trimethylamine [periplasm]

42. NADH dehydrogenase (demethylmenaquinone-8 & 3 protons) (periplasm), EC 1.6.5.3
   2-Demethylmenaquinone 8 [cytosol] + 4 H+ [cytosol] + NADH [cytosol] -> 2-Demethylmenaquinol 8 [cytosol] + 3 H+ [periplasm] + NAD+ [cytosol]
   Genes: (DPBBEEMP_00073 and DPBBEEMP_00074 and DPBBEEMP_00076 and DPBBEEMP_00079 and DPBBEEMP_00080 and DPBBEEMP_00085) or (DPBBEEMP_00072 and DPBBEEMP_00073 and DPBBEEMP_00074 and DPBBEEMP_00075 and DPBBEEMP_00076 and DPBBEEMP_00079 and DPBBEEMP_00080 and DPBBEEMP_00081 and DPBBEEMP_00082 and DPBBEEMP_00083 and DPBBEEMP_00084) or (DPBBEEMP_00072 and DPBBEEMP_00073 and DPBBEEMP_00074 and DPBBEEMP_00075 and DPBBEEMP_00076 and DPBBEEMP_00078 and DPBBEEMP_00079 and DPBBEEMP_00080 and DPBBEEMP_00081 and DPBBEEMP_00082 and DPBBEEMP_00083 and DPBBEEMP_00084) or (DPBBEEMP_00073 and DPBBEEMP_00074 and DPBBEEMP_00075 and DPBBEEMP_00076 and DPBBEEMP_00078 and DPBBEEMP_00079 and DPBBEEMP_00080 and DPBBEEMP_00081 and DPBBEEMP_00082 and DPBBEEMP_00083 and DPBBEEMP_00084 and DPBBEEMP_00085) or (DPBBEEMP_00072 and DPBBEEMP_00073 and DPBBEEMP_00074 and DPBBEEMP_00075 and DPBBEEMP_00076 and DPBBEEMP_00078 and DPBBEEMP_00079 and DPBBEEMP_00080 and DPBBEEMP_00081 and DPBBEEMP_00082 and DPBBEEMP_00083 and DPBBEEMP_00084 and DPBBEEMP_00085)

43. NADH dehydrogenase (demethylmenaquinone-8 & 0 protons)
   2-Demethylmenaquinone 8 + H+ + NADH -> 2-Demethylmenaquinol 8 + NAD+  (cytosol)
   Genes: DPBBEEMP_00784 or DPBBEEMP_01769 or DPBBEEMP_02455 or DPBBEEMP_02556 or DPBBEEMP_02785

44. NADPH Quinone Reductase (2-Demethylmenaquinone-8)
   2-Demethylmenaquinone 8 + H+ + NADPH -> 2-Demethylmenaquinol 8 + NADP+  (cytosol)
   Genes: DPBBEEMP_01174